Glutamate metabolism in an organism or community that the file does not name
Subsystem of bg11-EX_photon_e:478.046-control_9h_30Context_Model (extrevaro/e-merlin), a genome-scale metabolic model of an organism or community that the file does not name. It holds 5 reactions and 9 genes.
The model file names no subsystems; reactions are grouped by the subsystem or pathway that their identifiers have in BiGG, VMH, KEGG or MetaCyc, so a group may be only a fragment of its pathway.

- H+ + L-Glutamate => CO2 + 4-Aminobutanoate in the cytosol. Glutamate Decarboxylase (EC 4.1.1.15), encoded by SGL_RS04385.
- H2O + NADP+ + L-Glutamate <=> H+ + NADPH + 2-Oxoglutarate + Ammonium in the cytosol. Glutamate dehydrogenase (NADP) (EC 1.4.1.13, 1.4.1.3, 1.4.1.4), encoded by SGL_RS16330.
- H+ + NADH + 2-Oxoglutarate + L-Glutamine => NAD+ + 2 L-Glutamate in the cytosol. Glutamate synthase  NADH2 (EC 1.4.1.14), encoded by SGL_RS02895 and SGL_RS04160.
- ATP C10H12N5O13P3 + L-Glutamate + Ammonium => ADP C10H12N5O10P2 + H+ + Phosphate + L-Glutamine in the cytosol. Glutamine synthetase (EC 6.3.1.2), encoded by SGL_RS04340 or SGL_RS11925.
- H2O + ATP C10H12N5O13P3 + L-Glutamine + L-Glutamyl-tRNA(Gln) => ADP C10H12N5O10P2 + H+ + Phosphate + L-Glutamate + L-Glutaminyl-tRNA(Gln) in the cytosol. Glutamyl-tRNA(Gln) amidotransferase (EC 6.3.5.7), encoded by SGL_RS07160 and SGL_RS10865 and SGL_RS16515.

Genes: SGL_RS04385, SGL_RS16330, SGL_RS02895, SGL_RS04160, SGL_RS04340, SGL_RS11925, SGL_RS07160, SGL_RS10865, SGL_RS16515